One subsystem of 1309.331 (emmamglass/PATHGENN), a genome-scale metabolic model of Streptococcus mutans: 3 reactions and 3 genes.
The model file names no subsystems; reactions are grouped by the subsystem or pathway that their identifiers have in BiGG, VMH, KEGG or MetaCyc, so a group may be only a fragment of its pathway.
Identifiers like smu:SMU_353 are KEGG genes, often of other species, which seem to stand in for this genome's matching genes.

1. Thiamine Pyrophosphokinase, EC 2.7.6.2
   Thiamin + ATP ⇌ TPP + AMP + H+  (cytosol)
   Genes: smu:SMU_353

2. Thiamin Diphosphate Phosphohydrolase, EC 3.6.1.15
   H2O + TPP ⇌ Phosphate + H+ + Thiamine phosphate  (cytosol)
   Genes: psuu:Psuf_007680 or smu:SMU_351

3. Rxnqt-4191.D, EC 3.1.3.-, 3.1.3.100, 3.1.3.2
   Thiamine phosphate + H2O → Phosphate + H+ + Thiamin  (cytosol)
   Genes: psuu:Psuf_007680 or smu:SMU_351

Genes: smu:SMU_353, psuu:Psuf_007680, smu:SMU_351

Subsystem: Thiamine metabolism